output (mishakula-group/BioEMMA_article): sulfolactate degradation III
Organism: an organism or community that the file does not name
8 reactions and 4 genes.

- 2-Oxoglutarate + L-Aspartate <-> L-Glutamate + Oxaloacetate in the cytosol. L-Aspartate:2-oxoglutarate aminotransferase (EC 2.6.1.1, 2.6.1.57, 2.6.1.27), encoded by BJKHBEAE_00475 or BJKHBEAE_01739 or BJKHBEAE_03046.
- 2-Oxoglutarate + L-Phenylalanine <-> L-Glutamate + Phenylpyruvate in the cytosol. L-Phenylalanine:2-oxoglutarate aminotransferase (EC 2.6.1.1, 2.6.1.57, 2.6.1.27), encoded by BJKHBEAE_00475 or BJKHBEAE_01739 or BJKHBEAE_03046.
- 2-Oxoglutarate + L-Tyrosine <-> L-Glutamate + p-hydroxyphenylpyruvate in the cytosol. L-Tyrosine:2-oxoglutarate aminotransferase (EC 2.6.1.1, 2.6.1.57, 2.6.1.27), encoded by BJKHBEAE_00475 or BJKHBEAE_01739 or BJKHBEAE_03046.
- 2-Oxoglutarate + L-Cysteine <-> L-Glutamate + Mercaptopyruvate in the cytosol. L-Cysteine:2-oxoglutarate aminotransferase (EC 2.6.1.1, 2.6.1.57, 2.6.1.27), encoded by BJKHBEAE_00475 or BJKHBEAE_01739 or BJKHBEAE_03046.
- 2-Oxoglutarate + L-Cysteate <-> L-Glutamate + 3-Sulfopyruvate in the cytosol. L-Cysteate:2-oxoglutarate aminotransferase (EC 2.6.1.1, 2.6.1.57, 2.6.1.27), encoded by BJKHBEAE_00475 or BJKHBEAE_01739 or BJKHBEAE_03046.
- 2-Oxoglutarate + 3-Sulfinoalanine <-> L-Glutamate + 3-Sulfinopyruvate in the cytosol. 3-Sulfino-L-alanine:2-oxoglutarate aminotransferase (EC 2.6.1.1, 2.6.1.57, 2.6.1.27), encoded by BJKHBEAE_00475 or BJKHBEAE_01739 or BJKHBEAE_03046.
- 2-Oxoglutarate + (2S,4R)-2-amino-4-hydroxypentanedioate <-> L-Glutamate + (2R)-2-hydroxy-4-oxopentanedioate in the cytosol. L-erythro-4-Hydroxyglutamate:2-oxoglutarate aminotransferase (EC 2.6.1.1, 2.6.1.57, 2.6.1.27), encoded by BJKHBEAE_00475 or BJKHBEAE_01739 or BJKHBEAE_03046.
- H2O + L-Cysteate -> Pyruvate + NH3 + Sulfite in the cytosol. L-cysteate bisulfite-lyase (deaminating) (EC 4.4.1.25), encoded by BJKHBEAE_00072.

Genes: BJKHBEAE_00475, BJKHBEAE_01739, BJKHBEAE_03046, BJKHBEAE_00072